S_flexneri (behzadk/ParaGEM): Nucleotide Salvage Pathway
Organism: an organism or community that the file does not name
141 reactions and 90 genes.
The model file names no subsystems; reactions are grouped by the subsystem or pathway that their identifiers have in BiGG, VMH, KEGG or MetaCyc, so a group may be only a fragment of its pathway.

1. 2',3'-cyclic-nucleotide phosphodiesterase (UMP) (periplasm), EC 3.1.4.16
   2',3'-Cyclic UMP + H2O => 3'-UMP + H+  (periplasm)
   Genes: AAP19477_1

2. 3'-nucleotidase (UMP) (periplasm), EC 3.1.3.6
   3'-UMP + H2O => Phosphate + Uridine  (periplasm)
   Genes: AAP19477_1

3. 2',3'-cyclic-nucleotide phosphodiesterase (CMP) (periplasm), EC 3.1.4.16
   2',3'-Cyclic CMP + H2O => 3'-cmp + H+  (periplasm)
   Genes: AAP19477_1

4. 3'-nucleotidase (CMP) (periplasm), EC 3.1.3.6
   3'-cmp + H2O => Cytidine + Phosphate  (periplasm)
   Genes: AAP19477_1

5. 2',3'-cyclic-nucleotide phosphodiesterase (AMP) (periplasm), EC 3.1.4.16
   2',3'-Cyclic AMP + H2O => 3'-AMP + H+  (periplasm)
   Genes: AAP19477_1

6. 3'-nucleotidase (AMP) (periplasm), EC 3.1.3.6
   3'-AMP + H2O => Adenosine + Phosphate  (periplasm)
   Genes: AAP19477_1

7. 2',3'-cyclic-nucleotide phosphodiesterase (GMP) (periplasm), EC 3.1.4.16
   2',3'-Cyclic GMP + H2O => 3'-GMP + H+  (periplasm)
   Genes: AAP19477_1

8. 3'-nucleotidase (GMP) (periplasm), EC 3.1.3.6
   3'-GMP + H2O => Guanosine + Phosphate  (periplasm)
   Genes: AAP19477_1

9. Adenylate kinase, EC 2.7.4.3
   AMP + ATP <=> 2 ADP  (cytosol)
   Genes: AAP15951_1

10. Adentylate kinase (GTP), EC 2.7.4.4
   AMP + GTP <=> ADP + GDP  (cytosol)
   Genes: AAP15951_1

11. Adenylate cyclase, EC 4.6.1.1
   ATP => CAMP + Diphosphate  (cytosol)
   Genes: AAP18883_1

12. 3',5'-cyclic-nucleotide phosphodiesterase, EC 3.1.4.53
   CAMP + H2O => AMP + H+  (cytosol)
   Genes: AAP16664_1 or AAP17599_1 or AAP18363_1

13. ADPribose diphosphatase, EC 3.6.1.13
   ADPribose + H2O => AMP + 2 H+ + Alpha-D-Ribose 5-phosphate  (cytosol)
   Genes: AAP18365_1 or AAP19302_1

14. AMP nucleosidase, EC 3.2.2.4
   AMP + H2O => Adenine + Alpha-D-Ribose 5-phosphate  (cytosol)
   Genes: AAP17418_1

15. Adenine deaminase, EC 3.5.4.2
   Adenine + H+ + H2O => Hypoxanthine + Ammonium  (cytosol)
   Genes: AAP18960_1

16. Hypoxanthine dehydrogenase, EC 1.17.1.4
   H2O + Hypoxanthine + NAD+ => H+ + NADH + Xanthine  (cytosol)
   Genes: AAP18176_1 and AAP18177_1 and AAP18178_1

17. Purine-nucleoside phosphorylase (Xanthosine), EC 2.4.2.1
   Phosphate + Xanthosine <=> Alpha-D-Ribose 1-phosphate + Xanthine  (cytosol)
   Genes: AAP19605_1

18. Purine-nucleoside phosphorylase (Adenosine), EC 2.4.2.1
   Adenosine + Phosphate <=> Adenine + Alpha-D-Ribose 1-phosphate  (cytosol)
   Genes: AAP19605_1

19. Adenine phosphoribosyltransferase, EC 2.4.2.8
   Adenine + 5-Phospho-alpha-D-ribose 1-diphosphate => AMP + Diphosphate  (cytosol)
   Genes: AAP15946_1

20. Purine-nucleoside phosphorylase (Deoxyadenosine), EC 2.4.2.1
   Deoxyadenosine + Phosphate <=> 2-Deoxy-D-ribose 1-phosphate + Adenine  (cytosol)
   Genes: AAP19605_1

21. Deoxyuridine phosphorylase, EC 2.4.2.4
   Deoxyuridine + Phosphate <=> 2-Deoxy-D-ribose 1-phosphate + Uracil  (cytosol)
   Genes: AAP19603_1 or AAP19605_1

22. Purine-nucleoside phosphorylase (Deoxyguanosine), EC 2.4.2.4
   Deoxyguanosine + Phosphate <=> 2-Deoxy-D-ribose 1-phosphate + Guanine  (cytosol)
   Genes: AAP19605_1

23. Purine-nucleoside phosphorylase (Deoxyinosine), EC 2.4.2.4
   Deoxyinosine + Phosphate <=> 2-Deoxy-D-ribose 1-phosphate + Hypoxanthine  (cytosol)
   Genes: AAP19605_1

24. Thymidine phosphorylase, EC 2.4.2.4
   Phosphate + Thymidine <=> 2-Deoxy-D-ribose 1-phosphate + Thymine  (cytosol)
   Genes: AAP19603_1

25. Hypoxanthine phosphoribosyltransferase (Hypoxanthine), EC 2.4.2.8
   Hypoxanthine + 5-Phospho-alpha-D-ribose 1-diphosphate => IMP + Diphosphate  (cytosol)
   Genes: AAP15666_1 or AAP15832_1

26. 5'-nucleotidase (IMP), EC 3.1.3.5
   H2O + IMP => Inosine + Phosphate  (cytosol)
   Genes: AAP15957_1 or AAP18082_1

27. Inosine hydrolase, EC 3.2.2.8
   H2O + Inosine => Hypoxanthine + D-Ribose  (cytosol)
   Genes: AAP15574_1

28. Purine-nucleoside phosphorylase (Inosine), EC 2.4.2.15
   Inosine + Phosphate <=> Hypoxanthine + Alpha-D-Ribose 1-phosphate  (cytosol)
   Genes: AAP19605_1

29. Purine-nucleoside phosphorylase (Guanosine), EC 2.4.2.15
   Guanosine + Phosphate <=> Guanine + Alpha-D-Ribose 1-phosphate  (cytosol)
   Genes: AAP19605_1

30. Guanine phosphoribosyltransferase, EC 2.4.2.8
   Guanine + 5-Phospho-alpha-D-ribose 1-diphosphate => GMP + Diphosphate  (cytosol)
   Genes: AAP15666_1 or AAP15832_1

31. Guanylate kinase (GMP:ATP), EC 2.7.4.8
   ATP + GMP <=> ADP + GDP  (cytosol)
   Genes: AAP19058_1

32. 5'-nucleotidase (GMP), EC 3.1.3.5
   GMP + H2O => Guanosine + Phosphate  (cytosol)
   Genes: AAP15957_1 or AAP18082_1

33. Guanosine kinase, EC 2.7.1.73
   ATP + Guanosine => ADP + GMP + H+  (cytosol)
   Genes: AAP15954_1

34. Pyrimidine-nucleoside phosphorylase (uracil), EC 2.4.2.3
   Phosphate + Uridine <=> Alpha-D-Ribose 1-phosphate + Uracil  (cytosol)
   Genes: AAP18854_1

35. Pyrimidine oxygenase
   H+ + NADH + O2 + Uracil => NAD+ + Ureidoacrylate peracid  (cytosol)
   Genes: AAP16521_1 and AAP16526_1

36. Peroxyureidoacrylate hydrolase, EC 3.5.1.110
   H2O + Ureidoacrylate peracid => Carbamate + H+ + Peroxyaminoacrylate  (cytosol)
   Genes: AAP16525_1

37. Carbamate deaminase, EC 4.2.1.104
   Carbamate + 2 H+ => CO2 + Ammonium  (cytosol)
   Genes: none (spontaneous)

38. Peroxyaminoacrylate reductase
   NADH + Peroxyaminoacrylate => 3-Aminoacrylate + H2O + NAD+  (cytosol)
   Genes: AAP16524_1

39. 3-aminoacrylate hydrolase, EC 3.5.1.-
   3-Aminoacrylate + H+ + H2O => Malonate semialdehyde + Ammonium  (cytosol)
   Genes: AAP16523_1

40. Malonic semialdehyde reductase, EC 1.1.1.298
   H+ + Malonate semialdehyde + NADPH => 3-Hydroxypropanoate + NADP+  (cytosol)
   Genes: AAP16522_1 or AAP17037_1

41. Uracil phosphoribosyltransferase, EC 2.4.2.9
   5-Phospho-alpha-D-ribose 1-diphosphate + Uracil => Diphosphate + UMP  (cytosol)
   Genes: AAP17853_1

42. 5'-nucleotidase (UMP), EC 3.1.3.5
   H2O + UMP => Phosphate + Uridine  (cytosol)
   Genes: AAP15957_1 or AAP18082_1 or AAP18874_1 or AAP19595_1

43. Uridine kinase (GTP:Uridine), EC 2.7.1.48
   GTP + Uridine => GDP + H+ + UMP  (cytosol)
   Genes: AAP17495_1

44. UMP kinase, EC 2.7.4.4
   ATP + UMP <=> ADP + UDP  (cytosol)
   Genes: AAP15704_1 or AAP16422_1

45. Insosine kinase, EC 2.7.1.73
   ATP + Inosine => ADP + H+ + IMP  (cytosol)
   Genes: AAP15954_1

46. Xanthine dehydrogenase, EC 1.17.1.4
   H2O + NAD+ + Xanthine => H+ + NADH + Urate  (cytosol)
   Genes: AAP18176_1 and AAP18177_1 and AAP18178_1

47. Xanthine phosphoribosyltransferase, EC 2.4.2.8
   5-Phospho-alpha-D-ribose 1-diphosphate + Xanthine => Diphosphate + Xanthosine 5'-phosphate  (cytosol)
   Genes: AAP15832_1

48. 5'-nucleotidase (XMP), EC 3.1.3.5
   H2O + Xanthosine 5'-phosphate => Phosphate + Xanthosine  (cytosol)
   Genes: AAP15957_1 or AAP18082_1

49. Xanthosine hydrolase, EC 3.2.2.1
   H2O + Xanthosine => D-Ribose + Xanthine  (cytosol)
   Genes: AAP15574_1

50. Ap4A synthetase, EC 2.7.7
   2 ATP + H+ => P1,P4-Bis(5'-adenosyl) tetraphosphate + Diphosphate  (cytosol)
   Genes: AAP18183_1

51. Ap4A hydrolase, EC 3.6.1.41
   P1,P4-Bis(5'-adenosyl) tetraphosphate + H2O => 2 ADP + 2 H+  (cytosol)
   Genes: AAP15592_1

52. ATP amine hydrolysis (spontaneous), EC 3.5.4.18
   ATP + H+ + H2O => ITP + Ammonium  (cytosol)
   Genes: none (spontaneous)

53. Adentylate kinase (ITP)
   AMP + ITP <=> ADP + IDP  (cytosol)
   Genes: AAP15951_1

54. Nucleoside-triphosphatase (ITP), EC 3.6.1.5
   H2O + ITP => H+ + IDP + Phosphate  (cytosol)
   Genes: AAP19519_1

55. Nucleoside triphosphate pyrophosphorylase (itp), EC 3.6.1.8
   H2O + ITP => H+ + IMP + Diphosphate  (cytosol)
   Genes: AAP18251_1

56. Cytosine deaminase, EC 3.5.4.1
   Cytosine + H+ + H2O => Ammonium + Uracil  (cytosol)
   Genes: AAP17927_1

57. Cytidylate kinase (CMP), EC 2.7.4.25
   ATP + CMP <=> ADP + CDP  (cytosol)
   Genes: AAP16422_1

58. Nucleoside-diphosphate kinase (ATP:CDP), EC 2.7.4.6
   ATP + CDP <=> ADP + CTP  (cytosol)
   Genes: AAP15951_1 or AAP17891_1

59. Nucleoside-triphosphatase (CTP), EC 3.6.1.5
   CTP + H2O => CDP + H+ + Phosphate  (cytosol)
   Genes: AAP19519_1

60. Ribonucleoside-diphosphate reductase (CDP), EC 1.17.4.1
   CDP + Reduced thioredoxin => DCDP + H2O + Oxidized thioredoxin  (cytosol)
   Genes: AAP15969_1 or (AAP17649_1 and AAP17650_1) or (AAP18023_1 and AAP18024_1) or (AAP15969_1 and AAP17649_1 and AAP17650_1) or (AAP17649_1 and AAP17650_1 and AAP17964_1) or (AAP17649_1 and AAP17650_1 and AAP18906_1)

61. Cytidylate kinase (dCMP), EC 2.7.4.25
   ATP + DCMP <=> ADP + DCDP  (cytosol)
   Genes: AAP16422_1

62. Nucleoside-diphosphate kinase (ATP:dCDP), EC 2.7.4.6
   ATP + DCDP <=> ADP + DCTP  (cytosol)
   Genes: AAP15951_1 or AAP17891_1

63. DCTP deaminase, EC 3.5.4.13
   DCTP + H+ + H2O => DUTP + Ammonium  (cytosol)
   Genes: AAP17494_1

64. DUTP diphosphatase, EC 3.6.1.23
   DUTP + H2O => DUMP + H+ + Diphosphate  (cytosol)
   Genes: AAP17663_1 or AAP19066_1

65. 5'-nucleotidase (dUMP), EC 3.1.3.89
   DUMP + H2O => Deoxyuridine + Phosphate  (cytosol)
   Genes: AAP15957_1 or AAP17698_1 or AAP18082_1 or AAP18874_1 or AAP19595_1

66. Deoxyuridine kinase (ATP:Deoxyuridine), EC 2.7.1.21
   ATP + Deoxyuridine => ADP + DUMP + H+  (cytosol)
   Genes: AAP16736_1

67. Thymidylate synthase, EC 2.1.1.45
   DUMP + 5,10-Methylenetetrahydrofolate => 7,8-Dihydrofolate + DTMP  (cytosol)
   Genes: AAP18149_1

68. DTMP kinase, EC 2.7.4.9
   ATP + DTMP <=> ADP + DTDP  (cytosol)
   Genes: AAP16609_1

69. Nucleoside-diphosphate kinase (ATP:dTDP), EC 2.7.4.6
   ATP + DTDP <=> ADP + DTTP  (cytosol)
   Genes: AAP15951_1 or AAP17891_1

70. Nucleoside triphosphate pyrophosphorylase (dttp), EC 3.6.1.19
   DTTP + H2O => DTMP + H+ + Diphosphate  (cytosol)
   Genes: AAP17663_1 or AAP18109_1

71. 5'-nucleotidase (dTMP), EC 3.1.3.89
   DTMP + H2O => Phosphate + Thymidine  (cytosol)
   Genes: AAP15957_1 or AAP17698_1 or AAP18082_1 or AAP18874_1 or AAP19595_1

72. Thymidine kinase (ATP:thymidine), EC 2.7.1.21
   ATP + Thymidine => ADP + DTMP + H+  (cytosol)
   Genes: AAP16736_1

73. Uridylate kinase (dUMP), EC 2.7.4.9
   ATP + DUMP <=> ADP + DUDP  (cytosol)
   Genes: AAP15704_1

74. Nucleoside-diphosphate kinase (ATP:dUDP), EC 2.7.4.6
   ATP + DUDP <=> ADP + DUTP  (cytosol)
   Genes: AAP15951_1 or AAP17891_1

75. Nucleoside triphosphate pyrophosphorylase (dctp), EC 3.6.1.65
   DCTP + H2O => DCMP + H+ + Diphosphate  (cytosol)
   Genes: AAP16956_1 or AAP17663_1 or AAP18109_1

76. 5'-nucleotidase (dCMP), EC 3.1.3.89
   DCMP + H2O => Deoxycytidine + Phosphate  (cytosol)
   Genes: AAP15957_1 or AAP17698_1 or AAP18082_1

77. Deoxycytidine deaminase, EC 3.5.4.5
   Deoxycytidine + H+ + H2O => Deoxyuridine + Ammonium  (cytosol)
   Genes: AAP17567_1

78. Ribonucleoside-diphosphate reductase (CDP) (glutaredoxin)
   CDP + Glutaredoxin (reduced) => DCDP + Glutaredoxin (oxidized) + H2O  (cytosol)
   Genes: (AAP16308_1 and AAP18023_1 and AAP18024_1) or (AAP16579_1 and AAP18023_1 and AAP18024_1) or (AAP17150_1 and AAP18023_1 and AAP18024_1) or (AAP18023_1 and AAP18024_1 and AAP19096_1)

79. Nucleoside triphosphate pyrophosphorylase (ctp), EC 3.6.1.8
   CTP + H2O => CMP + H+ + Diphosphate  (cytosol)
   Genes: AAP16956_1 or AAP18109_1

80. Ribonucleoside triphosphate reductase  CTP, EC 1.17.4.2
   CTP + Reduced thioredoxin => DCTP + H2O + Oxidized thioredoxin  (cytosol)
   Genes: AAP19458_1

81. Ribonucleoside-triphosphate reductase (CTP) (flavodoxin)
   CTP + Flavodoxin (reduced) - obsolete => DCTP + H2O + Flavodoxin (oxidized) - obsolete  (cytosol)
   Genes: (AAP16118_1 and AAP19458_1) or (AAP18188_1 and AAP19458_1) or (AAP16118_1 and AAP18765_1 and AAP19458_1 and AAP19459_1) or (AAP18188_1 and AAP18765_1 and AAP19458_1 and AAP19459_1)

82. Ribonucleoside-triphosphate reductase (CTP) (flavodoxin)
   CTP + 2 Flavodoxin reduced + 2 H+ => DCTP + 2 Flavodoxin semi oxidized + H2O  (cytosol)
   Genes: (AAP16118_1 and AAP19458_1) or (AAP18188_1 and AAP19458_1) or (AAP16118_1 and AAP18765_1 and AAP19458_1 and AAP19459_1) or (AAP18188_1 and AAP18765_1 and AAP19458_1 and AAP19459_1)

83. Diguanylate cyclase
   2 GTP => 2 Diphosphate + Cyclic diguanosine monophosphate  (cytosol)
   Genes: AAP15635_1 or AAP15636_1 or AAP15858_1 or AAP16293_1 or AAP16664_1 or AAP17053_1 or AAP17063_1 or AAP17064_1 or AAP17387_1 or AAP17599_1 or AAP17758_1 or AAP18565_1 or AAP19175_1 or AAP19294_1

84. GTP amine hydrolysis (spontaneous)
   GTP + H+ + H2O => Ammonium + XTP  (cytosol)
   Genes: none (spontaneous)

85. Nucleoside triphosphate pyrophosphorylase (xtp), EC 3.6.1.66
   H2O + XTP => H+ + Diphosphate + Xanthosine 5'-phosphate  (cytosol)
   Genes: AAP18251_1

86. Linear diguanylate phosphodiesterase
   H2O + 5-Phosphoguanylyl(3->5)guanosine => 2 GMP + H+  (cytosol)

87. Nucleoside-diphosphate kinase (ATP:GDP), EC 2.7.4.6
   ATP + GDP <=> ADP + GTP  (cytosol)
   Genes: AAP15951_1 or AAP17891_1

88. Nucleoside-diphosphate kinase (ATP:UDP), EC 2.7.4.6
   ATP + UDP <=> ADP + UTP  (cytosol)
   Genes: AAP15951_1 or AAP17891_1

89. Nucleoside triphosphate pyrophosphorylase (utp), EC 3.6.1.8
   H2O + UTP => H+ + Diphosphate + UMP  (cytosol)
   Genes: AAP18109_1

90. Ribonucleoside triphosphate reductase  UTP, EC 1.17.4.2
   Reduced thioredoxin + UTP => DUTP + H2O + Oxidized thioredoxin  (cytosol)
   Genes: AAP19458_1

91. Ribonucleoside-triphosphate reductase (UTP) (flavodoxin)
   UTP + Flavodoxin (reduced) - obsolete => DUTP + H2O + Flavodoxin (oxidized) - obsolete  (cytosol)
   Genes: (AAP16118_1 and AAP19458_1) or (AAP18188_1 and AAP19458_1) or (AAP16118_1 and AAP18765_1 and AAP19458_1 and AAP19459_1) or (AAP18188_1 and AAP18765_1 and AAP19458_1 and AAP19459_1)

92. Ribonucleoside-triphosphate reductase (UTP) (flavodoxin)
   2 Flavodoxin reduced + 2 H+ + UTP => DUTP + 2 Flavodoxin semi oxidized + H2O  (cytosol)
   Genes: (AAP16118_1 and AAP19458_1) or (AAP18188_1 and AAP19458_1) or (AAP16118_1 and AAP18765_1 and AAP19458_1 and AAP19459_1) or (AAP18188_1 and AAP18765_1 and AAP19458_1 and AAP19459_1)

93. Nicotinate-nucleotide adenylyltransferase, EC 2.7.7.18
   ATP + H+ + Nicotinate D-ribonucleotide <=> Deamino-NAD+ + Diphosphate  (cytosol)
   Genes: AAP16149_1

94. 5'-nucleotidase (XMP), EC 3.1.3.5
   H2O + Xanthosine 5'-phosphate => Phosphate + Xanthosine  (periplasm)
   Genes: AAP15957_1 or AAP18626_1

95. 5'-nucleotidase (IMP), EC 3.1.3.5
   H2O + IMP => Inosine + Phosphate  (periplasm)
   Genes: AAP15957_1 or AAP18626_1

96. 5'-nucleotidase (dIMP) (periplasm)
   DIMP + H2O => Deoxyinosine + Phosphate  (periplasm)
   Genes: AAP15957_1 or AAP18626_1

97. 5'-nucleotidase (dUMP), EC 3.1.3.89
   DUMP + H2O => Deoxyuridine + Phosphate  (periplasm)
   Genes: AAP15957_1 or AAP18626_1

98. 5'-nucleotidase (UMP), EC 3.1.3.5
   H2O + UMP => Phosphate + Uridine  (periplasm)
   Genes: AAP15957_1 or AAP18626_1

99. 5'-nucleotidase (dCMP), EC 3.1.3.89
   DCMP + H2O => Deoxycytidine + Phosphate  (periplasm)
   Genes: AAP15957_1 or AAP18626_1

100. 5'-nucleotidase (CMP), EC 3.1.3.91
   CMP + H2O => Cytidine + Phosphate  (cytosol)
   Genes: AAP15957_1 or AAP18082_1

101. Cytidine deaminase, EC 3.5.4.5
   Cytidine + H+ + H2O => Ammonium + Uridine  (cytosol)
   Genes: AAP17567_1

102. Cytidine kinase (GTP), EC 2.7.1.48
   Cytidine + GTP => CMP + GDP + H+  (cytosol)
   Genes: AAP17495_1

103. 5'-nucleotidase (CMP), EC 3.1.3.91
   CMP + H2O => Cytidine + Phosphate  (periplasm)
   Genes: AAP15957_1 or AAP18626_1

104. 5'-nucleotidase (dTMP), EC 3.1.3.89
   DTMP + H2O => Phosphate + Thymidine  (periplasm)
   Genes: AAP15957_1 or AAP18626_1

105. 5'-nucleotidase (dAMP), EC 3.1.3.89
   DAMP + H2O => Deoxyadenosine + Phosphate  (periplasm)
   Genes: AAP15957_1 or AAP18626_1

106. 5'-nucleotidase (AMP), EC 3.1.3.5
   AMP + H2O => Adenosine + Phosphate  (cytosol)
   Genes: AAP15957_1 or AAP18082_1

107. Adenosine deaminase, EC 3.5.4.4
   Adenosine + H+ + H2O => Inosine + Ammonium  (cytosol)
   Genes: AAP17116_1

108. Adenosine kinase, EC 2.7.1.74
   Adenosine + ATP => ADP + AMP + H+  (cytosol)
   Genes: AAP15951_1

109. 5'-nucleotidase (AMP), EC 3.1.3.5
   AMP + H2O => Adenosine + Phosphate  (periplasm)
   Genes: AAP15957_1 or AAP18626_1

110. 5'-nucleotidase (dGMP), EC 3.1.3.89
   DGMP + H2O => Deoxyguanosine + Phosphate  (periplasm)
   Genes: AAP15957_1 or AAP18626_1

111. 5'-nucleotidase (GMP), EC 3.1.3.5
   GMP + H2O => Guanosine + Phosphate  (periplasm)
   Genes: AAP15957_1 or AAP18626_1

112. Nucleoside-triphosphatase (GTP), EC 3.6.5.6
   GTP + H2O => GDP + H+ + Phosphate  (cytosol)
   Genes: AAP19519_1

113. Nucleoside-triphosphatase (GTP) (periplasm), EC 3.6.5.6
   GTP + H2O => GDP + H+ + Phosphate  (periplasm)
   Genes: AAP16495_1

114. Nucleoside triphosphate pyrophosphorylase (gtp), EC 3.6.1.8
   GTP + H2O => GMP + H+ + Diphosphate  (cytosol)
   Genes: AAP15642_1 or AAP18109_1

115. Nucleoside triphosphate pyrophosphorylase (atp), EC 3.6.1.8
   ATP + H2O => AMP + H+ + Diphosphate  (cytosol)
   Genes: AAP18109_1

116. Nucleoside triphosphate tripolyhydrolase
   GTP + H2O => Guanosine + Inorganic triphosphate  (cytosol)
   Genes: AAP15696_1

117. Ribonucleoside-diphosphate reductase (ADP), EC 1.17.4.1
   ADP + Reduced thioredoxin => DADP + H2O + Oxidized thioredoxin  (cytosol)
   Genes: AAP15969_1 or (AAP17649_1 and AAP17650_1) or (AAP15969_1 and AAP17649_1 and AAP17650_1) or (AAP17649_1 and AAP17650_1 and AAP17964_1) or (AAP17649_1 and AAP17650_1 and AAP18906_1)

118. Deoxyadenylate kinase, EC 2.7.4.3
   ATP + DAMP <=> ADP + DADP  (cytosol)
   Genes: AAP15951_1 or AAP18385_1

119. Nucleoside-diphosphate kinase (ATP:dADP), EC 2.7.4.6
   ATP + DADP <=> ADP + DATP  (cytosol)
   Genes: AAP15951_1 or AAP17891_1

120. DATP amine hydrolysis (spontaneous)
   DATP + H+ + H2O => DITP + Ammonium  (cytosol)
   Genes: none (spontaneous)

121. Nucleoside triphosphate pyrophosphorylase (ditp), EC 3.6.1.66
   DITP + H2O => DIMP + H+ + Diphosphate  (cytosol)
   Genes: AAP18251_1

122. 5'-nucleotidase (dIMP)
   DIMP + H2O => Deoxyinosine + Phosphate  (cytosol)
   Genes: AAP17698_1 or AAP18082_1

123. Nucleoside triphosphate pyrophosphorylase (datp), EC 3.6.1.19
   DATP + H2O => DAMP + H+ + Diphosphate  (cytosol)
   Genes: AAP17255_1 or AAP18109_1

124. 5'-nucleotidase (dAMP), EC 3.1.3.89
   DAMP + H2O => Deoxyadenosine + Phosphate  (cytosol)
   Genes: AAP15957_1 or AAP17698_1 or AAP18082_1

125. Deoxyadenosine deaminase, EC 3.5.4.4
   Deoxyadenosine + H+ + H2O => Deoxyinosine + Ammonium  (cytosol)
   Genes: AAP17116_1

126. Ribonucleoside-diphosphate reductase (ADP) (glutaredoxin)
   ADP + Glutaredoxin (reduced) => DADP + Glutaredoxin (oxidized) + H2O  (cytosol)
   Genes: (AAP16308_1 and AAP18023_1 and AAP18024_1) or (AAP16579_1 and AAP18023_1 and AAP18024_1) or (AAP17150_1 and AAP18023_1 and AAP18024_1) or (AAP18023_1 and AAP18024_1 and AAP19096_1)

127. Ribonucleoside-diphosphate reductase (GDP), EC 1.17.4.1
   GDP + Reduced thioredoxin => DGDP + H2O + Oxidized thioredoxin  (cytosol)
   Genes: AAP15969_1 or (AAP17649_1 and AAP17650_1) or (AAP15969_1 and AAP17649_1 and AAP17650_1) or (AAP17649_1 and AAP17650_1 and AAP17964_1) or (AAP17649_1 and AAP17650_1 and AAP18906_1)

128. Deoxyguanylate kinase (dGMP:ATP), EC 2.7.4.8
   ATP + DGMP <=> ADP + DGDP  (cytosol)
   Genes: AAP19058_1

129. Nucleoside-diphosphate kinase (ATP:dGDP), EC 2.7.4.6
   ATP + DGDP <=> ADP + DGTP  (cytosol)
   Genes: AAP15951_1 or AAP17891_1

130. Nucleoside triphosphate pyrophosphorylase (dgtp), EC 3.6.1.19
   DGTP + H2O => DGMP + H+ + Diphosphate  (cytosol)
   Genes: AAP15642_1 or AAP18109_1

131. 5'-nucleotidase (dGMP), EC 3.1.3.89
   DGMP + H2O => Deoxyguanosine + Phosphate  (cytosol)
   Genes: AAP15957_1 or AAP17698_1 or AAP18082_1

132. Nucleoside triphosphate tripolyhydrolase, EC 3.1.5.1
   DGTP + H2O => Deoxyguanosine + Inorganic triphosphate  (cytosol)
   Genes: AAP15696_1 or AAP17309_1

133. Ribonucleoside-diphosphate reductase (GDP) (glutaredoxin)
   GDP + Glutaredoxin (reduced) => DGDP + Glutaredoxin (oxidized) + H2O  (cytosol)
   Genes: (AAP16308_1 and AAP18023_1 and AAP18024_1) or (AAP16579_1 and AAP18023_1 and AAP18024_1) or (AAP17150_1 and AAP18023_1 and AAP18024_1) or (AAP18023_1 and AAP18024_1 and AAP19096_1)

134. Ribonucleoside-diphosphate reductase (UDP), EC 1.17.4.1
   Reduced thioredoxin + UDP => DUDP + H2O + Oxidized thioredoxin  (cytosol)
   Genes: AAP15969_1 or (AAP17649_1 and AAP17650_1) or (AAP15969_1 and AAP17649_1 and AAP17650_1) or (AAP17649_1 and AAP17650_1 and AAP17964_1) or (AAP17649_1 and AAP17650_1 and AAP18906_1)

135. Ribonucleoside-diphosphate reductase (UDP) (glutaredoxin)
   Glutaredoxin (reduced) + UDP => DUDP + Glutaredoxin (oxidized) + H2O  (cytosol)
   Genes: (AAP16308_1 and AAP18023_1 and AAP18024_1) or (AAP16579_1 and AAP18023_1 and AAP18024_1) or (AAP17150_1 and AAP18023_1 and AAP18024_1) or (AAP18023_1 and AAP18024_1 and AAP19096_1)

136. Ribonucleoside triphosphate reductase  ATP, EC 1.17.4.2
   ATP + Reduced thioredoxin => DATP + H2O + Oxidized thioredoxin  (cytosol)
   Genes: AAP19458_1

137. Ribonucleoside-triphosphate reductase (ATP) (flavodoxin)
   ATP + Flavodoxin (reduced) - obsolete => DATP + H2O + Flavodoxin (oxidized) - obsolete  (cytosol)
   Genes: (AAP16118_1 and AAP19458_1) or (AAP18188_1 and AAP19458_1) or (AAP16118_1 and AAP18765_1 and AAP19458_1 and AAP19459_1) or (AAP18188_1 and AAP18765_1 and AAP19458_1 and AAP19459_1)

138. Ribonucleoside-triphosphate reductase (ATP) (flavodoxin)
   ATP + 2 Flavodoxin reduced + 2 H+ => DATP + 2 Flavodoxin semi oxidized + H2O  (cytosol)
   Genes: (AAP16118_1 and AAP19458_1) or (AAP18188_1 and AAP19458_1) or (AAP16118_1 and AAP18765_1 and AAP19458_1 and AAP19459_1) or (AAP18188_1 and AAP18765_1 and AAP19458_1 and AAP19459_1)

139. Ribonucleoside triphosphate reductase  GTP, EC 1.17.4.2
   GTP + Reduced thioredoxin => DGTP + H2O + Oxidized thioredoxin  (cytosol)
   Genes: AAP19458_1

140. Ribonucleoside-triphosphate reductase (GTP) (flavodoxin)
   GTP + Flavodoxin (reduced) - obsolete => DGTP + H2O + Flavodoxin (oxidized) - obsolete  (cytosol)
   Genes: (AAP16118_1 and AAP19458_1) or (AAP18188_1 and AAP19458_1) or (AAP16118_1 and AAP18765_1 and AAP19458_1 and AAP19459_1) or (AAP18188_1 and AAP18765_1 and AAP19458_1 and AAP19459_1)

141. Ribonucleoside-triphosphate reductase (GTP) (flavodoxin)
   2 Flavodoxin reduced + GTP + 2 H+ => DGTP + 2 Flavodoxin semi oxidized + H2O  (cytosol)
   Genes: (AAP16118_1 and AAP19458_1) or (AAP18188_1 and AAP19458_1) or (AAP16118_1 and AAP18765_1 and AAP19458_1 and AAP19459_1) or (AAP18188_1 and AAP18765_1 and AAP19458_1 and AAP19459_1)